Nicotinate and nicotinamide metabolism in Thiobacillus denitrificans ATCC 25259
Subsystem of Seed292415_3_SEED_model (MedicineAndTheMicrobiome/AnalysisTools), a genome-scale metabolic model of Thiobacillus denitrificans ATCC 25259. It holds 11 reactions and 11 genes.
The model file names no subsystems; reactions are grouped by the subsystem or pathway that their identifiers have in BiGG, VMH, KEGG or MetaCyc, so a group may be only a fragment of its pathway.

reaction | equation | compartment | EC | gene rule | PMID
Nicotinamide ribonucleotide phosphohydrolase | Nicotinamide ribonucleotide + H2O => H+ + Phosphate + N-Ribosylnicotinamide | cytosol | 3.1.3.5 | 0000000.0.peg.1306 or 0000000.0.peg.1325 or 0000000.0.peg.1621 or 0000000.0.peg.686 | -
ATP:NAD+ 2'-phosphotransferase | ATP + NAD <=> NADP + ADP | cytosol | 2.7.1.23 | 0000000.0.peg.2171 | -
L-aspartate oxidase | L-Aspartate + O2 => H+ + Iminoaspartate + H2O2 | cytosol | 1.4.3.16 | 0000000.0.peg.2272 | -
quinolinate synthase | Iminoaspartate + Glycerone-phosphate => Quinolinate + H+ + 2 H2O + Phosphate | cytosol | 2.5.1.72 | 0000000.0.peg.249 | -
Nicotinate-nucleotide:pyrophosphate phosphoribosyltransferase | Quinolinate + 2 H+ + PRPP => CO2 + Nicotinate ribonucleotide + PPi | cytosol | 2.4.2.19 | 0000000.0.peg.120 | -
Nicotinate D-ribonucleotide:pyrophosphate phosphoribosyltransferase | Nicotinate ribonucleotide + PPi <=> H+ + Niacin + PRPP | cytosol | 2.4.2.11 | 0000000.0.peg.0 | -
ATP:nicotinamide-nucleotide adenylyltransferase | ATP + Nicotinate ribonucleotide <=> PPi + Deamido-NAD | cytosol | 2.7.7.1 | 0000000.0.peg.2514 | -
Deamido-NAD+:L-glutamine amido-ligase (AMP-forming) | ATP + H2O + Deamido-NAD + L-Glutamine => AMP + NAD + PPi + L-Glutamate | cytosol | 6.3.5.1 | 0000000.0.peg.114 | -
Deamino-NAD+:ammonia ligase (AMP-forming) | ATP + NH3 + Deamido-NAD => AMP + NAD + PPi | cytosol | 6.3.1.5 | 0000000.0.peg.114 | -
Nicotinate D-ribonucleotide phosphohydrolase | H2O + Nicotinate ribonucleotide => Nicotinate D-ribonucleoside + H+ + Phosphate | cytosol | 3.1.3.5 | 0000000.0.peg.1306 or 0000000.0.peg.1325 or 0000000.0.peg.1621 or 0000000.0.peg.686 | -
ATP:nicotinamide-nucleotide adenylyltransferase | Nicotinamide ribonucleotide + ATP <=> NAD + PPi | cytosol | 2.7.7.1 | 0000000.0.peg.2514 | -